Valine, leucine and isoleucine degradation in Ligilactobacillus salivarius
Subsystem of Lactobacillus salivarius strain NCIMB8818 (Tjmoutinho/Lactobacillus), a genome-scale metabolic model of Ligilactobacillus salivarius. It holds 6 reactions and 2 genes.
The model file names no subsystems; reactions are grouped by the subsystem or pathway that their identifiers have in BiGG, VMH, KEGG or MetaCyc, so a group may be only a fragment of its pathway.

1. (2S,3S)-3-hydroxy-2-methylbutanoyl-CoA:NAD+ oxidoreductase, EC 1.1.1.178, 1.1.1.35
   NAD + 2-methyl-3-hydroxy-butyryl-CoA <-> NADH + H+ + 2-Methylacetoacetyl-CoA  (cytosol)
   Genes: 1624__SBML_DOT.SBML_DOT__peg_._792 or 1624__SBML_DOT.SBML_DOT__peg_._792

2. L-Isoleucine:2-oxoglutarate aminotransferase, EC 2.6.1.42
   2-Oxoglutarate + L-Isoleucine <-> L-Glutamate + 3MOP  (cytosol)
   Genes: 1624__SBML_DOT.SBML_DOT__peg_._83

3. L-Valine:2-oxoglutarate aminotransferase, EC 2.6.1.42, 2.6.1.6
   2-Oxoglutarate + L-Valine <-> L-Glutamate + 3-Methyl-2-oxobutanoate  (cytosol)
   Genes: 1624__SBML_DOT.SBML_DOT__peg_._83

4. L-Leucine:2-oxoglutarate aminotransferase, EC 2.6.1.42, 2.6.1.6, 2.6.1.67
   2-Oxoglutarate + L-Leucine <-> L-Glutamate + 4MOP  (cytosol)
   Genes: 1624__SBML_DOT.SBML_DOT__peg_._83

5. (2S,3S)-3-Hydroxy-2-methylbutanoyl-CoA hydro-liase, EC 4.2.1.17
   2-methyl-3-hydroxy-butyryl-CoA -> H2O + Tiglyl-CoA  (cytosol)

6. acetyl-CoA:propanoyl-CoA 2-C-acetyltransferase, EC 2.3.1.16, 2.3.1.9
   Acetyl-CoA + Propionyl-CoA -> CoA + 2-Methylacetoacetyl-CoA  (cytosol)

Genes: 1624__SBML_DOT.SBML_DOT__peg_._792, 1624__SBML_DOT.SBML_DOT__peg_._83